AGORA2 Moraxella catarrhalis BC7: Pyruvate metabolism
Organism: Moraxella catarrhalis BC7
12 reactions and 20 genes.
Reactions are grouped by the subsystem they have in other AGORA2 strains.

1. aldehyde dehydrogenase (aminoacetaldehyde, nad[c]), EC 1.2.1.3
   Aminoacetaldehyde + Water + Nicotinamide adenine dinucleotide ⇌ Glycine + 2 proton + Nicotinamide adenine dinucleotide - reduced  (cytoplasm)
   Genes: E9S_RS02260 or E9S_RS02255 or WP_003669178.1

2. Acetyl-CoA:carbon-dioxide ligase (ADP-forming), EC 6.4.1.2
   Acetyl-CoA + Carboxybiotin-carboxyl-carrier protein → Holocarboxylase (biotin covalent bound to Lys residue of apoC) + Malonyl-CoA  (cytoplasm)
   Genes: E9S_RS07720 and E9S_RS07210

3. acetate kinase, EC 2.7.2.1
   Acetate + ATP ⇌ Acetyl phosphate + ADP  (cytoplasm)
   Genes: WP_003657742.1 or E9S_RS05460

4. phosphotransacetylase, EC 2.3.1.8
   Acetyl-CoA + hydrogenphosphate ⇌ Acetyl phosphate + Coenzyme A  (cytoplasm)
   Genes: E9S_RS05455 or WP_003669825.1

5. (R)-Acetoin racemase
   (R)-Acetoin ⇌ (S)-Acetoin  (cytoplasm)
   Genes: E9S_RS03995 or WP_003659945.1

6. 2-Oxogluterate synthase, EC 1.2.4.2, 1.8.1.4, 2.3.1.61
   Carbon dioxide + Nicotinamide adenine dinucleotide - reduced + Succinyl-CoA → 2-Oxoglutarate + Coenzyme A + Nicotinamide adenine dinucleotide  (cytoplasm)
   Genes: E9S_RS06475 or E9S_RS06465 or E9S_RS06470

7. L-Lactate dehydrogenase, irreversible
   2 Ferricytochrome c + L-lactate → 2 Ferrocytochrome C + 2 proton + Pyruvate  (cytoplasm)
   Genes: E9S_RS05150

8. L-Lactate dehydrogenase (ubiquinone), EC 1.1.2.3
   L-lactate + Ubiquinone-8 → Pyruvate + Ubiquinol-8  (cytoplasm)
   Genes: E9S_RS05150

9. L-Lactate dehydrogenase (menaquinone), EC 1.1.2.3
   L-lactate + Menaquinone 8 → Menaquinol 8 + Pyruvate  (cytoplasm)
   Genes: E9S_RS05150

10. Malic Enzyme (NADP), EC 1.1.1.40
   L-malate + Nicotinamide adenine dinucleotide phosphate → Carbon dioxide + Nicotinamide adenine dinucleotide phosphate - reduced + Pyruvate  (cytoplasm)
   Genes: E9S_RS02695

11. Hydroxyacylglutathione Hydrolase, EC 3.1.2.6
   Water + (R)-S-lactoylglutathionate(1-) → Reduced glutathione + proton + D-lactate  (cytoplasm)
   Genes: E9S_RS03445 or WP_003667094.1

12. Lactoylglutathione Lyase, EC 4.4.1.5
   Reduced glutathione + methylglyoxal → (R)-S-lactoylglutathionate(1-)  (cytoplasm)
   Genes: WP_003665133.1 or E9S_RS07260

Genes: E9S_RS02260, E9S_RS02255, WP_003669178.1, E9S_RS07720, E9S_RS07210, WP_003657742.1, E9S_RS05460, E9S_RS03995, WP_003659945.1, E9S_RS06475, E9S_RS06465, E9S_RS06470, E9S_RS03445, WP_003667094.1, WP_003665133.1, E9S_RS07260, E9S_RS05150, E9S_RS02695, E9S_RS05455, WP_003669825.1